S-Adenosyl-L-Methionine Biosynthesis (SMP0430531)

Organism: Pseudobutyrivibrio ruminis AD2017
Category: Metabolite Pathway / Metabolic
Propagated by homology from SMP0000857

Summary:
S-adenosyl-L-methionine biosynthesis(SAM) is synthesized in the cytosol of the cell from L-methionine and ATP. This reaction is catalyzed by methionine adenosyltransferase. L methione is taken up from the environment through a complex reaction coupled transport and then proceeds too synthesize the s adenosylmethionine through a adenosylmethionine synthase. S-adenosylmethionine then interacts with a hydrogen ion through an adenosylmethionine decarboxylase resulting in a carbon dioxide and a S-adenosyl 3-methioninamine. This compound interacts with a putrescine through a spermidine synthase resulting in a spermidine, a hydrogen ion and a S-methyl-5'-thioadenosine. The latter compound is degraded by interacting with a water molecule through a 5' methylthioadenosine nucleosidase resulting in an adenine and a S-methylthioribose which is then release into the environment